Murein Recycling in an organism or community that the file does not name
Subsystem of SRR9206082.asm1 (Gibbons-Lab/2021_microbiome_course_data), a genome-scale metabolic model of an organism or community that the file does not name. It holds 34 reactions and 17 genes.
The model file names no subsystems; reactions are grouped by the subsystem or pathway that their identifiers have in BiGG, VMH, KEGG or MetaCyc, so a group may be only a fragment of its pathway.

- D-Alanyl-D-alanine + H2O => 2 D-Alanine in the cytosol. D-alanine-D-alanine dipeptidase (EC 3.4.13.22), encoded by k141_747_7. Rhea 20661, 20662; KEGG R07651; MetaNetX MNXR95675.
- L-alanine-D-glutamate <=> L-alanine-L-glutamate in the cytosol. L-alanyl-gamma-glutamate epimerase (EC 5.1.1.20), no gene assigned. Rhea 28394, 28395; KEGG R10938; MetaNetX MNXR95690.
- L-alanine-L-glutamate + H2O => L-Alanine + L-Glutamate in the cytosol. L-alanyl-gamma-L-glutamate peptidase (EC 3.4.13.18), encoded by k141_745_41 or k141_838_12. Rhea 29335, 29336; MetaNetX MNXR101011.
- H2O + Two disacharide linked murein units, pentapeptide crosslinked tetrapeptide (A2pm->D-ala) (middle of chain) => Two linked disacharide pentapeptide and tetrapeptide murein units (uncrosslinked, middle of chain) in the periplasm. Murein D,D-endopeptidase (murein5px4p) (periplasm), encoded by k141_1295_143 or k141_492_17 or k141_838_32. MetaNetX MNXR101436.
- H2O + Three disacharide linked murein units (tetrapeptide crosslinked tetrapeptide (A2pm->D-ala) & tetrapeptide corsslinked tetrapeptide (A2pm->D-ala)) (middle of chain) => Three disacharide linked murein units (tetrapeptide crosslinked tetrapeptide (A2pm->D-ala), one uncrosslinked tetrapaptide) (middle of chain) in the periplasm. Murein D,D-endopeptidase (murein4px4px4p) (periplasm), encoded by k141_1295_143 or k141_492_17 or k141_838_32. MetaNetX MNXR143211.
- Three disacharide linked murein units (tetrapeptide crosslinked tetrapeptide (A2pm->D-ala), one uncrosslinked tetrapaptide) (middle of chain) => N-Acetyl-D-glucosamine(anhydrous)N-Acetylmuramyl-tetrapeptide + Two disacharide linked murein units, tetrapeptide corsslinked tetrapeptide (A2pm->D-ala) (middle of chain) in the periplasm. Murein lytic transglycosylase (murein4px4p4p) (periplasm), encoded by k141_38_27 or k141_838_29 or k141_932_81. MetaNetX MNXR143248.
- N-Acetyl-D-glucosamine(anhydrous)N-Acetylmuramyl-tetrapeptide + H2O => L-alanine-D-glutamate-meso-2,6-diaminoheptanedioate-D-alanine + N-Acetyl-D-glucosamine(anhydrous)N-Acetylmuramic acid in the periplasm. N-Acetyl-D-glucosamine(anhydrous)N-Acetylmuramyl-tetrapeptide amidase (periplasm), encoded by k141_412_4. MetaNetX MNXR95546.
- L-alanine-D-glutamate-meso-2,6-diaminoheptanedioate-D-alanine + H2O => L-alanine-D-glutamate-meso-2,6-diaminoheptanedioate + D-Alanine in the periplasm. Tetrapeptide L,D-carboxypeptidase (periplasm), encoded by k141_1295_143. MetaNetX MNXR95049.
- N-Acetyl-D-glucosamine(anhydrous)N-Acetylmuramic acid [periplasm] + H+ [periplasm] => N-Acetyl-D-glucosamine(anhydrous)N-Acetylmuramic acid [cytosol] + H+ [cytosol]. GlcNAc-anhMurNAc transport in via proton symport (periplasm), encoded by k141_862_79. MetaNetX MNXR95555.
- N-Acetyl-D-glucosamine(anhydrous)N-Acetylmuramic acid + H2O => N-Acetyl-D-glucosamine + 1,6-anhydrous-N-Acetylmuramate in the cytosol. N-Acetyl-D-glucosamine(anhydrous)N-Acetylmuramyl beta -1,4-N-acetylglucosaminidase, encoded by k141_1041_49 or k141_624_18. MetaNetX MNXR95550.
- N-Acetyl-D-glucosamine + ATP => N-Acetyl-D-glucosamine 6-phosphate + ADP + H+ in the cytosol. N-acetylglucosamine kinase (EC 2.7.1.59), no gene assigned. Rhea 17417, 17418; KEGG R01201; MetaNetX MNXR95249.
- 1,6-anhydrous-N-Acetylmuramate + ATP + H2O => N-acetylmuramate 6-phosphate + ADP + H+ in the cytosol. 1,6-anhydrous-N-Acetylmuramate kinase, no gene assigned. MetaNetX MNXR95840.
- N-Acetyl-D-glucosamine(anhydrous)N-Acetylmuramyl-tetrapeptide + H2O => D-Alanine + N-Acetyl-D-glucosamine(anhydrous)N-Acetylmuramyl-tripeptide in the periplasm. N-Acetyl-D-glucosamine(anhydrous)N-Acetylmuramyl-tetrapeptide L,D-carboxypeptidase (periplasmic), encoded by k141_1295_143. MetaNetX MNXR95547.
- N-Acetyl-D-glucosamine(anhydrous)N-Acetylmuramyl-tripeptide + H2O => L-alanine-D-glutamate-meso-2,6-diaminoheptanedioate + N-Acetyl-D-glucosamine(anhydrous)N-Acetylmuramic acid in the periplasm. N-Acetyl-D-glucosamine(anhydrous)N-Acetylmuramyl-tripeptide amidase (periplasm), encoded by k141_412_4. MetaNetX MNXR95543.
- N-Acetyl-D-glucosamine(anhydrous)N-Acetylmuramyl-tripeptide [periplasm] + H+ [periplasm] => N-Acetyl-D-glucosamine(anhydrous)N-Acetylmuramyl-tripeptide [cytosol] + H+ [cytosol]. GlcNAc-anhMurNAc tripeptide transport in via proton symport (periplasm), encoded by k141_862_79. MetaNetX MNXR95545.
- N-Acetyl-D-glucosamine(anhydrous)N-Acetylmuramyl-tripeptide + H2O => L-alanine-D-glutamate-meso-2,6-diaminoheptanedioate + N-Acetyl-D-glucosamine(anhydrous)N-Acetylmuramic acid in the cytosol. N-Acetyl-D-glucosamine(anhydrous)N-Acetylmuramyl-tripeptide amidase, encoded by k141_412_4. MetaNetX MNXR95543.
- L-alanine-D-glutamate-meso-2,6-diaminoheptanedioate + ATP + UDP-N-acetylmuramate => ADP + H+ + Phosphate + UDP-N-acetylmuramoyl-L-alanyl-D-gamma-glutamyl-meso-2,6-diaminopimelate in the cytosol. UDP-N-acetylmuramate:L-alanyl-gamma-D-glutamyl-meso-diaminopimelate ligase, encoded by k141_433_29. MetaNetX MNXR143440.
- N-Acetyl-D-glucosamine(anhydrous)N-Acetylmuramyl-tripeptide + H2O => N-Acetyl-D-glucosamine + 1,6-anhydrous-N-Acetylmuramyl-tripeptide in the cytosol. N-Acetyl-D-glucosamine(anhydrous)N-Acetylmuramyl-tripeptide beta -1,4-N-acetylglucosaminidase, encoded by k141_1041_49 or k141_624_18. MetaNetX MNXR95544.
- 1,6-anhydrous-N-Acetylmuramyl-tripeptide + H2O => L-alanine-D-glutamate-meso-2,6-diaminoheptanedioate + 1,6-anhydrous-N-Acetylmuramate in the cytosol. Anhydrous-N-Acetylmuramyl-tripeptide amidase, encoded by k141_412_4. MetaNetX MNXR95792.
- N-Acetyl-D-glucosamine(anhydrous)N-Acetylmuramyl-tetrapeptide [periplasm] + H+ [periplasm] => N-Acetyl-D-glucosamine(anhydrous)N-Acetylmuramyl-tetrapeptide [cytosol] + H+ [cytosol]. GlcNAc-anhMurNAc tetrapeptide transport in via proton symport (periplasm), encoded by k141_862_79. MetaNetX MNXR95549.
- N-Acetyl-D-glucosamine(anhydrous)N-Acetylmuramyl-tetrapeptide + H2O => L-alanine-D-glutamate-meso-2,6-diaminoheptanedioate-D-alanine + N-Acetyl-D-glucosamine(anhydrous)N-Acetylmuramic acid in the cytosol. N-Acetyl-D-glucosamine(anhydrous)N-Acetylmuramyl-tetrapeptide amidase, encoded by k141_412_4. MetaNetX MNXR95546.
- L-alanine-D-glutamate-meso-2,6-diaminoheptanedioate-D-alanine + H2O => L-alanine-D-glutamate-meso-2,6-diaminoheptanedioate + D-Alanine in the cytosol. Tetrapeptide L,D-carboxypeptidase, encoded by k141_378_41. MetaNetX MNXR95049.
- L-alanine-D-glutamate-meso-2,6-diaminoheptanedioate-D-alanine + ATP + UDP-N-acetylmuramate => ADP + H+ + Phosphate + UDP-N-acetylmuramoyl-L-alanyl-D-gamma-glutamyl-meso-2,6-diaminopimelate-D-alanine in the cytosol. UDP-N-acetylmuramate:L-alanyl-gamma-D-glutamyl-meso-diaminopimelate-D-alanine ligase, encoded by k141_433_29. MetaNetX MNXR143441.
- H2O + UDP-N-acetylmuramoyl-L-alanyl-D-gamma-glutamyl-meso-2,6-diaminopimelate-D-alanine => D-Alanine + UDP-N-acetylmuramoyl-L-alanyl-D-gamma-glutamyl-meso-2,6-diaminopimelate in the cytosol. UDP-N-acetylmuramoyl-L-alanyl-D-gamma-glutamyl-meso-2,6-diaminopimelate-D-alanine L,D-carboxypeptidase, encoded by k141_378_41. MetaNetX MNXR105116.
- N-Acetyl-D-glucosamine(anhydrous)N-Acetylmuramyl-tetrapeptide + H2O => D-Alanine + N-Acetyl-D-glucosamine(anhydrous)N-Acetylmuramyl-tripeptide in the cytosol. N-Acetyl-D-glucosamine(anhydrous)N-Acetylmuramyl-tetrapeptide L,D-carboxypeptidase, encoded by k141_378_41. MetaNetX MNXR95547.
- N-Acetyl-D-glucosamine(anhydrous)N-Acetylmuramyl-tetrapeptide + H2O => N-Acetyl-D-glucosamine + 1,6-anhydrous-N-Acetylmuramyl-tetrapeptide in the cytosol. N-Acetyl-D-glucosamine(anhydrous)N-Acetylmuramyl-tetrapeptide beta -1,4-N-acetylglucosaminidase, encoded by k141_1041_49 or k141_624_18. MetaNetX MNXR95548.
- 1,6-anhydrous-N-Acetylmuramyl-tetrapeptide + H2O => L-alanine-D-glutamate-meso-2,6-diaminoheptanedioate-D-alanine + 1,6-anhydrous-N-Acetylmuramate in the cytosol. Anhydrous-N-Acetylmuramyl-tetrapeptide amidase, encoded by k141_412_4. MetaNetX MNXR95793.
- 1,6-anhydrous-N-Acetylmuramyl-tetrapeptide + H2O => D-Alanine + 1,6-anhydrous-N-Acetylmuramyl-tripeptide in the cytosol. Anhydrous-N-Acetylmuramyl-tetrapeptide L,D-carboxypeptidase, encoded by k141_378_41. MetaNetX MNXR95794.
- H2O + Two disacharide linked murein units, tetrapeptide corsslinked tetrapeptide (A2pm->D-ala) (middle of chain) => Two linked disacharide tetrapeptide murein units (uncrosslinked, middle of chain) in the periplasm. Murein D,D-endopeptidase (murein4px4p) (periplasm), encoded by k141_1295_143 or k141_492_17 or k141_838_32. MetaNetX MNXR143210.
- Two linked disacharide tetrapeptide murein units (uncrosslinked, middle of chain) => 2 N-Acetyl-D-glucosamine(anhydrous)N-Acetylmuramyl-tetrapeptide in the periplasm. Murein lytic transglycosylase (murein4p4p) (periplasm), encoded by k141_38_27 or k141_838_29 or k141_932_81. MetaNetX MNXR143245.
- H2O + Two disacharide linked murein units, tripeptide crosslinked tripeptide (A2pm->A2pm) (middle of chain) => Two linked disacharide tripeptide murein units (uncrosslinked, middle of chain) in the periplasm. Murein L,D-endopeptidase (murein3px3p) (periplasm), encoded by k141_838_32 or k141_862_147 or k141_870_12. MetaNetX MNXR143242.
- Two linked disacharide tripeptide murein units (uncrosslinked, middle of chain) => 2 N-Acetyl-D-glucosamine(anhydrous)N-Acetylmuramyl-tripeptide in the periplasm. Murein lytic transglycosylase (murein3p3p) (periplasm), encoded by k141_38_27 or k141_838_29 or k141_932_81. MetaNetX MNXR143247.
- H2O + Two disacharide linked murein units, pentapeptide corsslinked tripeptide (A2pm->A2pm) (middle of chain) => Two linked disacharide pentapeptide and tripeptide murein units (uncrosslinked, middle of chain) in the periplasm. Murein L,D-endopeptidase (murein5px3p) (periplasm), encoded by k141_838_32 or k141_862_147 or k141_870_12. MetaNetX MNXR143243.
- Two linked disacharide tetrapeptide and tripeptide murein units (uncrosslinked, middle of chain) => N-Acetyl-D-glucosamine(anhydrous)N-Acetylmuramyl-tripeptide + N-Acetyl-D-glucosamine(anhydrous)N-Acetylmuramyl-tetrapeptide in the periplasm. Murein lytic transglycosylase (murein4p3p) (periplasm), encoded by k141_38_27 or k141_838_29 or k141_932_81. MetaNetX MNXR143246.

Genes: k141_378_41, k141_1295_143, k141_412_4, k141_1041_49, k141_624_18, k141_862_79, k141_747_7, k141_745_41, k141_838_12, k141_492_17, k141_838_32, k141_862_147, k141_870_12, k141_38_27, k141_838_29, k141_932_81, k141_433_29